AGORA2 Aeromonas hydrophila SNUFPC A8: Urea cycle
Organism: Aeromonas hydrophila SNUFPC A8
10 reactions and 15 genes.

1. N-acetylglutamate synthase, EC 2.3.1.1
   Acetyl-CoA + L-glutamate => N-acetyl-L-glutamate(2-) + CoA + H+  (cytosol)
   Genes: 1232673.3.192_1.peg
   MetaNetX MNXR30582

2. Acetylornithine deacetylase, reversible, EC 3.5.1.14, 3.5.1.16
   N(2)-acetyl-L-ornithine + H2O <=> Acetate + Ornithine  (cytosol)
   Genes: 1232673.3.1579_8_10.peg or 1232673.3.1579_8_10.peg or 1232673.3.3820_14.peg
   MetaNetX MNXR30607

3. Glycine Amidinotransferase, Cytosolic, EC 2.1.4.1
   L-arginine + Glycine <=> guanidinoacetic acid + Ornithine  (cytosol)
   Genes: WP_026080253.1 or AH8_RS0107960 or AH8_RS0116920
   MetaNetX MNXR100312

4. ornithine carbamoyltransferase, EC 2.1.3.3
   Carbamoyl phosphate + Ornithine <=> L-citrulline + H+ + phosphate  (cytosol)
   Genes: 1232673.3.1266_21.peg or 1232673.3.2413_21.peg
   MetaNetX MNXR51003

5. L Citrulline N5 carbamoyldihydrolase
   L-citrulline + H2O + 2 H+ => CO2 + Ammonium + Ornithine  (cytosol)
   Genes: AH8_RS0113660 or WP_017409941.1

6. Ornithine Decarboxylase, EC 4.1.1.17
   H+ + Ornithine => CO2 + Putrescine  (cytosol)
   Genes: WP_017408546.1 or (AH8_RS0105950 or WP_016349249.1)
   Rhea 22967; KEGG R00670; MetaNetX MNXR102209

7. Spermidine Synthase, EC 2.5.1.16
   S-Adenosylmethioninamine + Putrescine => 5-Methylthioadenosine + H+ + Spermidine  (cytosol)
   KEGG R01920; MetaNetX MNXR95860

8. N-acetyl-g-glutamyl-phosphate reductase, EC 1.2.1.38
   2-acetamido-5-oxopentanoate + NADP+ + phosphate <=> N-acetyl-L-gamma-glutamyl phosphate(3-) + H+ + NADPH  (cytosol)
   Genes: 1232673.3.1265_5.peg
   MetaNetX MNXR571

9. L-Glutamate 5-Semialdehyde Dehydratase (Spontaneous)
   L-Glutamate 5-semialdehyde => 1-Pyrroline-5-carboxylate + H2O + H+  (cytosol)
   Rhea 28237; KEGG R03314; MetaNetX MNXR99897

10. L-Glutamine:Pyruvate Aminotransferase, EC 2.6.1.15
   L-glutamine + Pyruvate => 2-oxoglutaramate + L-alanine  (cytosol)
   Genes: WP_017410732.1
   KEGG R00576; MetaNetX MNXR105309